AGORA2 Escherichia coli KTE35: Purine catabolism
Organism: Escherichia coli KTE35
14 reactions and 22 genes.

1. 5aizc decarboxylase, EC 4.1.1.21
   5-amino-1-(5-phospho-D-ribosyl)imidazole-4-carboxylate + H+ → 5-amino-1-(5-phospho-D-ribosyl)imidazole + CO2  (cytosol)
   Genes: (WC3_RS19180 and WC3_RS19175) or WC3_RS19180 or WC3_RS19175

2. 5-Hydroxyisourate amidohydrolase
   5-Hydroxyisourate + H2O ⇌ 5-Hydroxy-2-oxo-4-ureido-2,5-dihydro-1H-imidazole-5-carboxylate + H+  (cytosol)
   Genes: WC3_RS10425 or WP_000126534.1

3. Adenosine Deaminase, EC 3.5.4.4
   Adenosine + H2O + H+ → Inosine + Ammonium  (cytosol)
   Genes: WC3_RS14400 or WP_000567490.1

4. Purine-Nucleoside Phosphorylase (Inosine), EC 2.4.2.1, 2.4.2.15
   Inosine + phosphate ⇌ Hypoxanthine + alpha-D-Ribose 1-phosphate  (cytosol)
   Genes: WC3_RS21495 or WC3_RS08100 or (WP_000224879.1 or WP_000084573.1)

5. Purine-Nucleoside Phosphorylase (Deoxyinosine), EC 2.4.2.1, 2.4.2.4
   Deoxyinosine + phosphate ⇌ 2-Deoxy-D-ribose 1-phosphate + Hypoxanthine  (cytosol)
   Genes: WC3_RS21495 or WC3_RS08100 or (WP_000084573.1 or WP_000224879.1)

6. Purine-Nucleoside Phosphorylase (Deoxyadenosine), EC 2.4.2.1
   2-deoxyadenosine + phosphate ⇌ 2-Deoxy-D-ribose 1-phosphate + Adenine  (cytosol)
   Genes: WC3_RS21495 or WC3_RS08100 or (WP_000084573.1 or WP_000224879.1)

7. Purine-Nucleoside Phosphorylase (Deoxyguanosine), EC 2.4.2.1, 2.4.2.4
   Deoxyguanosine + phosphate ⇌ 2-Deoxy-D-ribose 1-phosphate + Guanine  (cytosol)
   Genes: WC3_RS21495 or WC3_RS08100 or (WP_000224879.1 or WP_000084573.1)

8. Guanine Deaminase, EC 3.5.4.3
   Guanine + H2O + H+ → Ammonium + Xanthine  (cytosol)
   Genes: (WP_001336279.1 or WC3_RS05910) or (WC3_RS14400 or WP_000567490.1)

9. Xanthine phosphoribosyltransferase, reversible, EC 2.4.2.22, 2.4.2.8
   Diphosphate + Xanthosine 5-phosphate ⇌ 5-Phospho-alpha-D-ribose 1-diphosphate + Xanthine  (cytosol)
   Genes: WC3_RS20800 or WC3_RS20240 or WP_001291990.1

10. Xanthine:NAD+ Oxidoreductase, EC 1.17.1.4
   H2O + NAD+ + Xanthine → H+ + NADH + Urate  (cytosol)
   Genes: WC3_RS20190 or (WC3_RS05985 and WC3_RS05990 and WC3_RS05995)

11. Purine-Nucleoside Phosphorylase (Guanosine), EC 2.4.2.1, 2.4.2.15
   Guanosine + phosphate ⇌ Guanine + alpha-D-Ribose 1-phosphate  (cytosol)
   Genes: WC3_RS21495 or WC3_RS08100 or (WP_000084573.1 or WP_000224879.1)

12. Purine nucleoside:orthophosphate ribosyltransferase
   Nebularine + phosphate ⇌ Purine + alpha-D-Ribose 1-phosphate  (cytosol)
   Genes: WP_000224879.1 or WP_000084573.1

13. adenosine hydrolase, EC 3.2.2.8
   Adenosine + H2O → Adenine + D-ribose  (cytosol)
   Genes: WC3_RS21250 or WC3_RS17610

14. 5-Nucleotidase (IMP), EC 3.1.3.5, 3.1.3.99
   H2O + IMP → Inosine + phosphate  (cytosol)
   Genes: WC3_RS19335

Genes: WC3_RS19180, WC3_RS19175, WC3_RS10425, WP_000126534.1, WC3_RS14400, WP_000567490.1, WC3_RS21250, WC3_RS17610, WP_001336279.1, WC3_RS05910, WC3_RS19335, WP_000224879.1, WP_000084573.1, WC3_RS21495, WC3_RS08100, WC3_RS20800, WC3_RS20240, WP_001291990.1, WC3_RS20190, WC3_RS05985, WC3_RS05990, WC3_RS05995